Aliivibrio_sp_S50_bc45_testmultiplegenomes (TheMEMOLab/SalmonMicrobialGenomeAtlas_SMGA): Phenylalanine, tyrosine and tryptophan biosynthesis
Organism: an organism or community that the file does not name
20 reactions and 18 genes.
The model file names no subsystems; reactions are grouped by the subsystem or pathway that their identifiers have in BiGG, VMH, KEGG or MetaCyc, so a group may be only a fragment of its pathway.

- H+ + L-Arogenate => H2O + CO2 + L-Phenylalanine in the cytosol. L arogenate hydro lyase decarboxylating L phenylalanine forming (EC 4.2.1.51, 4.2.1.91), encoded by Aliivibrio_sp._S50_bc45__testmultiplegenomes.RAST.CDS.1868.
- NAD+ + L-Arogenate => CO2 + NADH + L-Tyrosine in the cytosol. L arogenate NAD plus oxidoreductase (EC 1.3.1.43, 1.3.1.79), encoded by Aliivibrio_sp._S50_bc45__testmultiplegenomes.RAST.CDS.1085.
- H2O + Phosphoenolpyruvate + D-Erythrose 4-phosphate => Phosphate + 2-Dehydro-3-deoxy-D-arabino-heptonate 7-phosphate in the cytosol. Phosphoenolpyruvate D erythrose 4 phosphate C 1 carboxyvinyltransferase phosphate hydrolysing 2 carboxy 2 oxoethyl forming (EC 2.5.1.54, 4.1.2.15), encoded by Aliivibrio_sp._S50_bc45__testmultiplegenomes.RAST.CDS.3216 or Aliivibrio_sp._S50_bc45__testmultiplegenomes.RAST.CDS.1794 or Aliivibrio_sp._S50_bc45__testmultiplegenomes.RAST.CDS.1084.
- 2-Dehydro-3-deoxy-D-arabino-heptonate 7-phosphate => Phosphate + 3-Dehydroquinate in the cytosol. 2 Dehydro 3 deoxy D arabino heptonate 7 phosphate phosphate lyase cyclyzing (EC 4.2.3.4), encoded by Aliivibrio_sp._S50_bc45__testmultiplegenomes.RAST.CDS.248.
- 3-Dehydroquinate => H2O + 3-Dehydroshikimate in the cytosol. 3 Dehydroquinate hydro lyase (EC 4.2.1.10), encoded by Aliivibrio_sp._S50_bc45__testmultiplegenomes.RAST.CDS.337.
- NADP+ + Shikimate <=> H+ + NADPH + 3-Dehydroshikimate in the cytosol. Shikimate NADP plus 3 oxidoreductase (EC 1.1.1.25, 1.1.1.282), encoded by Aliivibrio_sp._S50_bc45__testmultiplegenomes.RAST.CDS.493.
- ATP + Shikimate => H+ + ADP + Shikimate 5-phosphate in the cytosol. ATP shikimate 3 phosphotransferase (EC 2.7.1.71), encoded by Aliivibrio_sp._S50_bc45__testmultiplegenomes.RAST.CDS.249.
- Phosphoenolpyruvate + Shikimate 5-phosphate <=> Phosphate + 5-O-(1-Carboxyvinyl)-3-phosphoshikimate in the cytosol. Phosphoenolpyruvate 3 phosphoshikimate 5 O 1 carboxyvinyl transferase (EC 2.5.1.19), encoded by Aliivibrio_sp._S50_bc45__testmultiplegenomes.RAST.CDS.1085 or Aliivibrio_sp._S50_bc45__testmultiplegenomes.RAST.CDS.2466.
- 5-O-(1-Carboxyvinyl)-3-phosphoshikimate => Phosphate + Chorismate in the cytosol. 5 O 1 Carboxyvinyl 3 phosphoshikimate phosphate lyase chorismate forming (EC 4.2.3.5), encoded by Aliivibrio_sp._S50_bc45__testmultiplegenomes.RAST.CDS.2512.
- Ammonium + Chorismate => H2O + H+ + Pyruvate + Anthranilate in the cytosol. chorismate pyruvate lyase amino accepting anthranilate forming (EC 4.1.3.27), encoded by Aliivibrio_sp._S50_bc45__testmultiplegenomes.RAST.CDS.1587 and Aliivibrio_sp._S50_bc45__testmultiplegenomes.RAST.CDS.1588.
- 5-Phospho-alpha-D-ribose 1-diphosphate + Anthranilate => H+ + Diphosphate + N-(5-Phospho-D-ribosyl)anthranilate in the cytosol. N 5 Phospho D ribosylanthranilate pyrophosphate phosphoribosyl transferase (EC 2.4.2.18), encoded by Aliivibrio_sp._S50_bc45__testmultiplegenomes.RAST.CDS.1586.
- N-(5-Phospho-D-ribosyl)anthranilate <=> 1-(2-Carboxyphenylamino)-1-deoxy-D-ribulose 5-phosphate in the cytosol. N 5 Phospho beta D ribosylanthranilate ketol isomerase (EC 5.3.1.24), encoded by Aliivibrio_sp._S50_bc45__testmultiplegenomes.RAST.CDS.1585.
- H+ + 1-(2-Carboxyphenylamino)-1-deoxy-D-ribulose 5-phosphate => H2O + CO2 + C'-(3-Indolyl)-glycerol 3-phosphate in the cytosol. 1 2 Carboxyphenylamino 1 deoxy D ribulose 5 phosphate carboxy lyasecyclizing (EC 4.1.1.48), encoded by Aliivibrio_sp._S50_bc45__testmultiplegenomes.RAST.CDS.1585.
- C'-(3-Indolyl)-glycerol 3-phosphate <=> Indole + Glyceraldehyde 3-phosphate in the cytosol. 1S 2R 1 C indol 3 ylglycerol 3 phosphate D glyceraldehyde 3 phosphate lyase (EC 4.1.2.8, 4.2.1.20), encoded by Aliivibrio_sp._S50_bc45__testmultiplegenomes.RAST.CDS.1583 and Aliivibrio_sp._S50_bc45__testmultiplegenomes.RAST.CDS.1584.
- L-Serine + Indole => H2O + L-Tryptophan in the cytosol. L serine hydro lyase adding indole L tryptophan forming (EC 4.2.1.122, 4.2.1.20), encoded by Aliivibrio_sp._S50_bc45__testmultiplegenomes.RAST.CDS.1584 and Aliivibrio_sp._S50_bc45__testmultiplegenomes.RAST.CDS.1583.
- L-Glutamine + Chorismate => H+ + Pyruvate + L-Glutamate + Anthranilate in the cytosol. Chorismate pyruvate lyase amino accepting (EC 4.1.3.27), encoded by Aliivibrio_sp._S50_bc45__testmultiplegenomes.RAST.CDS.1588 and Aliivibrio_sp._S50_bc45__testmultiplegenomes.RAST.CDS.1587.
- Chorismate => Prephenate in the cytosol. Chorismate pyruvatemutase (EC 5.4.99.5), encoded by (Aliivibrio_sp._S50_bc45__testmultiplegenomes.RAST.CDS.1085 or Aliivibrio_sp._S50_bc45__testmultiplegenomes.RAST.CDS.1092) or (Aliivibrio_sp._S50_bc45__testmultiplegenomes.RAST.CDS.1868 or Aliivibrio_sp._S50_bc45__testmultiplegenomes.RAST.CDS.1092).
- H+ + Prephenate => H2O + CO2 + Phenylpyruvate in the cytosol. prephenate hydro lyase decarboxylating phenylpyruvate forming (EC 4.2.1.51, 4.2.1.91), encoded by (Aliivibrio_sp._S50_bc45__testmultiplegenomes.RAST.CDS.1092 or Aliivibrio_sp._S50_bc45__testmultiplegenomes.RAST.CDS.1085) or (Aliivibrio_sp._S50_bc45__testmultiplegenomes.RAST.CDS.1868 or Aliivibrio_sp._S50_bc45__testmultiplegenomes.RAST.CDS.1092).
- NAD+ + Prephenate => CO2 + NADH + 3-(4-Hydroxyphenyl)pyruvate in the cytosol. Prephenate NAD plus oxidoreductasedecarboxylating (EC 1.3.1.12), encoded by Aliivibrio_sp._S50_bc45__testmultiplegenomes.RAST.CDS.1085 or Aliivibrio_sp._S50_bc45__testmultiplegenomes.RAST.CDS.2466.
- NADP+ + Prephenate => CO2 + NADPH + 3-(4-Hydroxyphenyl)pyruvate in the cytosol. Prephenate NADP plus oxidoreductasedecarboxylating (EC 1.3.1.13), encoded by Aliivibrio_sp._S50_bc45__testmultiplegenomes.RAST.CDS.1085.